Valine, leucine, and isoleucine metabolism in an organism or community that the file does not name
Subsystem of SRR9206489.asm1 (Gibbons-Lab/2021_microbiome_course_data), a genome-scale metabolic model of an organism or community that the file does not name. It holds 21 reactions and 21 genes.
The model file names no subsystems; reactions are grouped by the subsystem or pathway that their identifiers have in BiGG, VMH, KEGG or MetaCyc, so a group may be only a fragment of its pathway.

1. Dihydroxy-acid dehydratase (2,3-dihydroxy-3-methylbutanoate) (DHAD1), EC 4.2.1.9
   (R)-2,3-Dihydroxy-3-methylbutanoate → 3-Methyl-2-oxobutanoate + H2O  (cytosol)
   Genes: k141_103_244

2. 2-isopropylmalate synthase (IPPS), EC 2.3.3.13
   3-Methyl-2-oxobutanoate + Acetyl-CoA + H2O → 3-Carboxy-3-hydroxy-4-methylpentanoate + CoA + H+  (cytosol)
   Genes: k141_28_55 or k141_28_58

3. 2-isopropylmalate hydratase (IPPMIb), EC 4.2.1.33
   2-Isopropylmaleate + H2O ⇌ 3-Carboxy-3-hydroxy-4-methylpentanoate  (cytosol)
   Genes: k141_28_56 or k141_28_57 or (k141_28_56 and k141_28_57)

4. Valine transaminase (VALTA), EC 2.6.1.42, 2.6.1.6
   2-Oxoglutarate + L-Valine ⇌ 3-Methyl-2-oxobutanoate + L-Glutamate  (cytosol)
   Genes: k141_29_29 or k141_47_59

5. Valine-pyruvate aminotransferase (VPAMTr), EC 2.6.1.66
   3-Methyl-2-oxobutanoate + L-Alanine ⇌ Pyruvate + L-Valine  (cytosol)
   Genes: k141_115_32

6. 2-aceto-2-hydroxybutanoate synthase (ACHBS), EC 2.2.1.6
   2-Oxobutanoate + H+ + Pyruvate → (S)-2-Aceto-2-hydroxybutanoate + CO2  (cytosol)
   Genes: k141_103_243 or k141_118_21 or k141_28_18 or k141_50_48 or (k141_103_243 and k141_50_48) or (k141_28_18 and k141_50_48)

7. Ketol-acid reductoisomerase (2-Acetolactate) (KARA2), EC 1.1.1.86
   (S)-2-Aceto-2-hydroxybutanoate + H+ + NADPH ⇌ (R)-2,3-Dihydroxy-3-methylpentanoate + NADP+  (cytosol)
   Genes: k141_103_240

8. Dihydroxy-acid dehydratase (2,3-dihydroxy-3-methylpentanoate) (DHAD2), EC 4.2.1.9
   (R)-2,3-Dihydroxy-3-methylpentanoate → (S)-3-Methyl-2-oxopentanoate + H2O  (cytosol)
   Genes: k141_103_244

9. Isoleucine transaminase (ILETA), EC 2.6.1.42
   2-Oxoglutarate + L-Isoleucine ⇌ (S)-3-Methyl-2-oxopentanoate + L-Glutamate  (cytosol)
   Genes: k141_47_59

10. Leucine transaminase (LEUTA), EC 2.6.1.42, 2.6.1.6, 2.6.1.67
   2-Oxoglutarate + L-Leucine ⇌ 4-Methyl-2-oxopentanoate + L-Glutamate  (cytosol)
   Genes: k141_47_59

11. Leucine transaminase (irreversible) (LEUTAi), EC 2.6.1.42, 2.6.1.6, 2.6.1.67
   4-Methyl-2-oxopentanoate + L-Glutamate → 2-Oxoglutarate + L-Leucine  (cytosol)
   Genes: k141_47_101

12. Acetolactate synthase (ACLS), EC 2.2.1.6
   H+ + 2 Pyruvate → (S)-2-Acetolactate + CO2  (cytosol)
   Genes: k141_103_243 or k141_118_21 or k141_28_18 or k141_50_48 or (k141_103_243 and k141_50_48) or (k141_28_18 and k141_50_48)

13. Ketol-acid reductoisomerase (2,3-dihydroxy-3-methylbutanoate) (KARA1), EC 1.1.1.383, 1.1.1.86
   (R)-2,3-Dihydroxy-3-methylbutanoate + NADP+ ⇌ (S)-2-Acetolactate + H+ + NADPH  (cytosol)
   Genes: k141_103_240

14. IBHH
   2 methylbutyraldehyde + NADH ⇌ H+ + Isobutanol + NAD+  (cytosol)
   Genes: k141_7_89

15. 3-isopropylmalate dehydrogenase (IPMD), EC 1.1.1.85
   3-Carboxy-2-hydroxy-4-methylpentanoate + NAD+ → 3-Carboxy-4-methyl-2-oxopentanoate + H+ + NADH  (cytosol)
   Genes: k141_103_237 or k141_28_54

16. 2-Oxo-4-methyl-3-carboxypentanoate decarboxylation (OMCDC), EC 1.1.1.85
   3-Carboxy-4-methyl-2-oxopentanoate + H+ → 4-Methyl-2-oxopentanoate + CO2  (cytosol)
   Genes: k141_103_237 or k141_28_54 (can also be spontaneous)

17. 3-isopropylmalate dehydratase (IPPMIa), EC 4.2.1.33
   3-Carboxy-2-hydroxy-4-methylpentanoate ⇌ 2-Isopropylmaleate + H2O  (cytosol)
   Genes: k141_28_56 or k141_28_57 or (k141_28_56 and k141_28_57)

18. Isovaleryl CoA synthetase (IVCS)
   3-Methylbutanoic acid + ATP + CoA → AMP + Isovaleryl-CoA + Diphosphate  (cytosol)
   Genes: k141_84_23

19. MB2CFO
   FAD + 2-methylbutanoyl-CoA → Trans-2-Methylbut-2-enoyl-CoA + FADH2 + 4 H+  (cytosol)
   Genes: k141_28_3

20. L-threonine deaminase (THRD_L), EC 4.3.1.19
   L-Threonine → 2-Oxobutanoate + Ammonium  (cytosol)
   Genes: k141_103_243 or k141_14_48 or k141_21_20

21. Isoleucine biosynthesi step i (ilvg)
   2-Oxobutanoate + Hydroxy ethyl Thiamin diphosphate → (S)-2-Aceto-2-hydroxybutanoate + Thiamine diphosphate  (cytosol)
   Genes: k141_103_243